# De Novo Triacylglycerol Biosynthesis TG(18:4(6Z,9Z,12Z,15Z)/22:2(13Z,16Z)/18:4(6Z,9Z,12Z,15Z)) (SMP0025858, PW026733)

Organism: Homo sapiens
Category: Metabolite Pathway / Metabolic

## Reactions and transport
1. NADH + Dihydroxyacetone phosphate + Hydrogen Ion => NAD + Glycerol 3-phosphate; catalysed by Glycerol-3-phosphate dehydrogenase [NAD(+)], cytoplasmic (GPD1)
2. Glycerol 3-phosphate + Stearidonoyl-CoA => Coenzyme A + LPA(18:4(6Z,9Z,12Z,15Z)/0:0); catalysed by Glycerol-3-phosphate acyltransferase 1, mitochondrial (GPAM)
3. LPA(18:4(6Z,9Z,12Z,15Z)/0:0) + Docosadienoyl-CoA => Coenzyme A + PA(18:4(6Z,9Z,12Z,15Z)/22:2(13Z,16Z)); catalysed by 1-acyl-sn-glycerol-3-phosphate acyltransferase alpha (AGPAT1)
4. Water + PA(18:4(6Z,9Z,12Z,15Z)/22:2(13Z,16Z)) => DG(18:4(6Z,9Z,12Z,15Z)/22:2(13Z,16Z)/0:0) + Phosphate; catalysed by Phosphatidate phosphatase LPIN1 (LPIN1)
5. DG(18:4(6Z,9Z,12Z,15Z)/22:2(13Z,16Z)/0:0) + Stearidonoyl-CoA => Coenzyme A + TG(18:4(6Z,9Z,12Z,15Z)/22:2(13Z,16Z)/18:4(6Z,9Z,12Z,15Z)); catalysed by Diacylglycerol O-acyltransferase 1 (DGAT1)

## Linked pathways
Glycolysis via Dihydroxyacetone phosphate

## Proteins
Glycerol-3-phosphate acyltransferase 1, mitochondrial (GPAM, Q9HCL2); Glycerol-3-phosphate dehydrogenase [NAD(+)], cytoplasmic (GPD1, P21695); 1-acyl-sn-glycerol-3-phosphate acyltransferase alpha (AGPAT1, Q99943); Diacylglycerol O-acyltransferase 1 (DGAT1, O75907); Phosphatidate phosphatase LPIN1 (LPIN1, Q14693)

## Metabolites
Coenzyme A; DG(18:4(6Z,9Z,12Z,15Z)/22:2(13Z,16Z)/0:0); Dihydroxyacetone phosphate; Docosadienoyl-CoA; Glycerol 3-phosphate; Hydrogen Ion; LPA(18:4(6Z,9Z,12Z,15Z)/0:0); NAD; NADH; PA(18:4(6Z,9Z,12Z,15Z)/22:2(13Z,16Z)); Phosphate; Stearidonoyl-CoA; TG(18:4(6Z,9Z,12Z,15Z)/22:2(13Z,16Z)/18:4(6Z,9Z,12Z,15Z)); Water

## Description
A triglyceride (TG, triacylglycerol, TAG, or triacylglyceride) is an ester derived from glycerol and three fatty acids. Triglycerides are the main constituents of body fat in humans and other animals, as well as vegetable fat. They are also present in the blood to enable the bidirectional transference of adipose fat and blood glucose from the liver, and are a major component of human skin oils. (Wikipedia) De novo biosynthesis of triglycerides is also known as the phosphatidic acid pathway, and it is mainly associated with the liver and adipose tissue. All membrane-localized enzymes are coloured dark green in the image. First, dihydroxyacetone phosphate (or glycerone phosphate) from glycolysis is used by the cytosolic enzyme glycerol-3-phosphate dehydrogenase [NAD(+)] to synthesize sn-glycerol 3-phosphate. Second, the mitochondrial outer membrane enzyme glycerol-3-phosphate acyltransferase esterifies an acyl-group to the sn-1 position of sn-glycerol 3-phosphate to form 1-acyl-sn-glycerol 3-phosphate (lysophosphatidic acid or LPA). The next three steps are localized to the endoplasmic reticulum membrane. The enzyme 1-acyl-sn-glycerol-3-phosphate acyltransferase converts LPA into phosphatidic acid (1,2-diacyl-sn-glycerol 3-phosphate) by esterifying an acyl-group to the sn-2 position of the glycerol backbone. Next, magnesium-dependent phosphatidate phosphatase catalyzes the conversion of phosphatidic acid into diacylglycerol. Last, the enzyme diacylglycerol O-acyltransferase synthesizes triacylglycerol from diacylglycerol and a fatty acyl-CoA.

## References
PMID 18238778, PMID 21873652, PMID 16214399, PMID 8944226, PMID 24549054, PMID 7772607, PMID 14702039, PMID 17974005